One subsystem of ecModel (SysBioChalmers/EnzymeConstrained_humanModels), a genome-scale metabolic model of Homo sapiens: 10 reactions and 5 genes.

- fatty acid-retinol pool + H2O => 11-cis-retinol + H+ + R Total 2 Position in the cytosol. Retinyl Ester Hydrolase (11-Cis), no gene assigned.
- 11-cis-retinal + H+ + NADPH + O2 => 4-OH-9-cis-retinal + H2O + NADP+ in the cytosol. RE1905 (EC 2.5.1.18), no gene assigned.
- 9-cis-retinol + NADP+ => pmet_RDH2a in the cytosol. Retinol Dehydrogenase (9-Cis, NADPH) (arm), encoded by RDH11 or RDH13 or SDR16C5 or RDH14.
- 0.15432 prot_Q8TC12 [extracellular] + pmet_RDH2a [cytosol] => 9-cis-retinal [cytosol] + H+ [cytosol] + NADPH [cytosol]. Retinol Dehydrogenase (9-Cis, NADPH) (No1), encoded by RDH11.
- 9-cis-retinal + H+ + NADPH + O2 => 4-OH-retinal + H2O + NADP+ in the cytosol. RE1906 (EC 2.5.1.18), no gene assigned.
- 1.1067e-06 prot_Q8NBN7 [extracellular] + pmet_RDH2a [cytosol] => 9-cis-retinal [cytosol] + H+ [cytosol] + NADPH [cytosol]. Retinol Dehydrogenase (9-Cis, NADPH) (No2), encoded by RDH13.
- 0.013889 prot_Q8N3Y7 [extracellular] + pmet_RDH2a [cytosol] => 9-cis-retinal [cytosol] + H+ [cytosol] + NADPH [cytosol]. Retinol Dehydrogenase (9-Cis, NADPH) (No3), encoded by SDR16C5.
- 1.1067e-06 prot_Q9HBH5 [extracellular] + pmet_RDH2a [cytosol] => 9-cis-retinal [cytosol] + H+ [cytosol] + NADPH [cytosol]. Retinol Dehydrogenase (9-Cis, NADPH) (No4), encoded by RDH14.
- retinol + R Total 2 Coenzyme A => CoA + Fatty Acid Retinol in the cytosol. Retinol Acyltransferase (EC 2.3.1.76), no gene assigned.
- H2O [cytosol] + Fatty Acid Retinol [cytosol] + 3.1095e-08 prot_P41247 [extracellular] => H+ [cytosol] + retinol [cytosol] + R Total 2 Position [cytosol]. Retinyl Ester Hydrolase (No1), encoded by PNPLA4.

Genes: RDH11, RDH13, SDR16C5, RDH14, PNPLA4

Subsystem: Vitamin A metabolism